# Nitrogen cycle - Bacillus cytotoxicus
KEGG pathway bcy01310
Organism: Bacillus cytotoxicus (Prokaryotes > Bacteria > Bacilli > Bacillus)
Projected from a reference pathway through KEGG orthologs, so not all of it need apply to this organism.
Class: Pathway map

Assimilatory nitrate reduction, nitrate => ammonia (module M00531, partly present):
1) Nitrate => Nitrite. Nitrite + Acceptor + H2O <=> Nitrate + Reduced acceptor (R00798, EC 1.7.99.-). Catalysed by nitrate reductase / nitrite oxidoreductase, alpha subunit: Bcer98_3399; nitrate reductase / nitrite oxidoreductase, beta subunit: Bcer98_3400; nitrate reductase gamma subunit: Bcer98_3402.
2) Nitrite => Ammonia. Ammonia + 2 H2O + 6 Oxidized ferredoxin <=> Nitrite + 6 Reduced ferredoxin + 6 H+ (R00790, EC 1.7.7.1). Catalysed by ferredoxin-nitrite reductase: Bcer98_1146. Alternatively: Ammonia + 3 NAD+ + 2 H2O <=> Nitrite + 3 NADH + 3 H+ (R00787, EC 1.7.1.4). Catalysed by nitrite reductase [NAD(P)H] small subunit: Bcer98_0207; nitrite reductase [NAD(P)H] large subunit: Bcer98_0208. Alternatively: Ammonia + 3 NADP+ + 2 H2O <=> Nitrite + 3 NADPH + 3 H+ (R00789, EC 1.7.1.4). Catalysed by nitrite reductase [NAD(P)H] small subunit: Bcer98_0207; nitrite reductase [NAD(P)H] large subunit: Bcer98_0208.

Further reactions:
Nitrate => Nitrite. Nitrate + Hydroquinone <=> Nitrite + Quinone + H2O (R09497, EC 1.7.5.1). Catalysed by nitrate reductase / nitrite oxidoreductase, alpha subunit: Bcer98_3399; nitrate reductase / nitrite oxidoreductase, beta subunit: Bcer98_3400; nitrate reductase gamma subunit: Bcer98_3402.
